Propanoate metabolism in Enterococcus faecalis B4148
Subsystem of AGORA2 Enterococcus faecalis B4148, a genome-scale metabolic model of Enterococcus faecalis B4148, version 2.01. It holds 4 reactions and 4 genes.

1. Acetoacetyl Coenzyme A:Acetate Coa-Transferase, EC 6.2.1.16
   Acetoacetate + ATP + Coenzyme A => Acetoacetyl-CoA + AMP + Diphosphate  (cytosol)
   Genes: unknown gene and SQ9_RS20315

2. 2-Oxobutanoate formate lyase, EC 2.3.1.54
   2-Oxobutanoate + Coenzyme A => Formate + Propanoyl-CoA  (cytosol)
   Genes: SQ9_RS10940

3. Phosphate acetyltransferase, EC 2.3.1.8
   hydrogenphosphate + Propanoyl-CoA => Coenzyme A + Propanoyl phosphate  (cytosol)
   Genes: SQ9_RS07635

4. Propionate kinase, EC 2.7.2.1
   ADP + Propanoyl phosphate <=> ATP + Propionate  (cytosol)
   Genes: SQ9_RS12670

Genes: SQ9_RS20315, SQ9_RS10940, SQ9_RS12670, SQ9_RS07635